ecModel_batch (SysBioChalmers/EnzymeConstrained_humanModels): Metabolism of xenobiotics by cytochrome P450 (part 2 of 3)
Organism: Homo sapiens
514 reactions and 97 genes.

reaction | equation | compartment | EC | gene rule | PMID
(arm) | aflatoxin M1 + H+ + NADPH + O2 => pmet_HMR_7019 | cytosol | - | CYP3A43 or CYP3A5 or CYP2C18 or CYP1B1 or CYP2C9 or CYP2C8 or CYP1A1 or CYP3A4 or CYP3A7 or CYP2C19 | -
(No1) | 2.1786e-05 prot_Q9HB55 [extracellular] + pmet_HMR_7019 [cytosol] => aflatoxin M1-8,9-epoxide [cytosol] + H2O [cytosol] + NADP+ [cytosol] | several | - | CYP3A43 | -
(reversible) (arm) | aflatoxin M1-8,9-epoxide + H2O + NADP+ => pmet_HMR_7019_REV | cytosol | - | CYP3A43 or CYP3A5 or CYP2C18 or CYP1B1 or CYP2C9 or CYP2C8 or CYP1A1 or CYP3A4 or CYP3A7 or CYP2C19 | -
(reversible) (No1) | 2.2694e-06 prot_Q9HB55 [extracellular] + pmet_HMR_7019_REV [cytosol] => aflatoxin M1 [cytosol] + H+ [cytosol] + NADPH [cytosol] + O2 [cytosol] | several | - | CYP3A43 | -
(reversible) (No2) | 2.2694e-06 prot_P20815 [extracellular] + pmet_HMR_7019_REV [cytosol] => aflatoxin M1 [cytosol] + H+ [cytosol] + NADPH [cytosol] + O2 [cytosol] | several | - | CYP3A5 | -
(reversible) (No3) | 2.2694e-06 prot_P33260 [extracellular] + pmet_HMR_7019_REV [cytosol] => aflatoxin M1 [cytosol] + H+ [cytosol] + NADPH [cytosol] + O2 [cytosol] | several | - | CYP2C18 | -
(reversible) (No4) | 2.2694e-06 prot_Q16678 [extracellular] + pmet_HMR_7019_REV [cytosol] => aflatoxin M1 [cytosol] + H+ [cytosol] + NADPH [cytosol] + O2 [cytosol] | several | - | CYP1B1 | -
(reversible) (No5) | 6.5669e-06 prot_P11712 [extracellular] + pmet_HMR_7019_REV [cytosol] => aflatoxin M1 [cytosol] + H+ [cytosol] + NADPH [cytosol] + O2 [cytosol] | several | - | CYP2C9 | -
(reversible) (No6) | 2.2694e-06 prot_P10632 [extracellular] + pmet_HMR_7019_REV [cytosol] => aflatoxin M1 [cytosol] + H+ [cytosol] + NADPH [cytosol] + O2 [cytosol] | several | - | CYP2C8 | -
(reversible) (No7) | 2.2694e-06 prot_P04798 [extracellular] + pmet_HMR_7019_REV [cytosol] => aflatoxin M1 [cytosol] + H+ [cytosol] + NADPH [cytosol] + O2 [cytosol] | several | - | CYP1A1 | -
(reversible) (No8) | 6.5669e-06 prot_P08684 [extracellular] + pmet_HMR_7019_REV [cytosol] => aflatoxin M1 [cytosol] + H+ [cytosol] + NADPH [cytosol] + O2 [cytosol] | several | - | CYP3A4 | -
(reversible) (No9) | 2.2694e-06 prot_P24462 [extracellular] + pmet_HMR_7019_REV [cytosol] => aflatoxin M1 [cytosol] + H+ [cytosol] + NADPH [cytosol] + O2 [cytosol] | several | - | CYP3A7 | -
(reversible) (No10) | 6.5669e-06 prot_P33261 [extracellular] + pmet_HMR_7019_REV [cytosol] => aflatoxin M1 [cytosol] + H+ [cytosol] + NADPH [cytosol] + O2 [cytosol] | several | - | CYP2C19 | -
(No2) | 2.1786e-05 prot_P20815 [extracellular] + pmet_HMR_7019 [cytosol] => aflatoxin M1-8,9-epoxide [cytosol] + H2O [cytosol] + NADP+ [cytosol] | several | - | CYP3A5 | -
(No3) | 2.1786e-05 prot_P33260 [extracellular] + pmet_HMR_7019 [cytosol] => aflatoxin M1-8,9-epoxide [cytosol] + H2O [cytosol] + NADP+ [cytosol] | several | - | CYP2C18 | -
(No4) | 2.1786e-05 prot_Q16678 [extracellular] + pmet_HMR_7019 [cytosol] => aflatoxin M1-8,9-epoxide [cytosol] + H2O [cytosol] + NADP+ [cytosol] | several | - | CYP1B1 | -
(No5) | 1.177e-05 prot_P11712 [extracellular] + pmet_HMR_7019 [cytosol] => aflatoxin M1-8,9-epoxide [cytosol] + H2O [cytosol] + NADP+ [cytosol] | several | - | CYP2C9 | -
(No6) | 2.1786e-05 prot_P10632 [extracellular] + pmet_HMR_7019 [cytosol] => aflatoxin M1-8,9-epoxide [cytosol] + H2O [cytosol] + NADP+ [cytosol] | several | - | CYP2C8 | -
(No7) | 2.1786e-05 prot_P04798 [extracellular] + pmet_HMR_7019 [cytosol] => aflatoxin M1-8,9-epoxide [cytosol] + H2O [cytosol] + NADP+ [cytosol] | several | - | CYP1A1 | -
(No8) | 2.1786e-05 prot_P08684 [extracellular] + pmet_HMR_7019 [cytosol] => aflatoxin M1-8,9-epoxide [cytosol] + H2O [cytosol] + NADP+ [cytosol] | several | - | CYP3A4 | -
(No9) | 2.1786e-05 prot_P24462 [extracellular] + pmet_HMR_7019 [cytosol] => aflatoxin M1-8,9-epoxide [cytosol] + H2O [cytosol] + NADP+ [cytosol] | several | - | CYP3A7 | -
(No10) | 1.177e-05 prot_P33261 [extracellular] + pmet_HMR_7019 [cytosol] => aflatoxin M1-8,9-epoxide [cytosol] + H2O [cytosol] + NADP+ [cytosol] | several | - | CYP2C19 | -
(No1) | aflatoxin B1 [cytosol] + H+ [cytosol] + NADPH [cytosol] + O2 [cytosol] + 2.1786e-05 prot_P05177 [extracellular] => aflatoxin B1-endo-8,9-epoxide [cytosol] + H2O [cytosol] + NADP+ [cytosol] | several | - | CYP1A2 | -
(arm) | aflatoxin B1 + H+ + NADPH + O2 => pmet_HMR_7021 | cytosol | - | CYP3A43 or CYP3A5 or CYP2C18 or CYP1B1 or CYP2C9 or CYP2C8 or CYP1A1 or CYP3A4 or CYP3A7 or CYP2C19 | -
(No1) | 2.1786e-05 prot_Q9HB55 [extracellular] + pmet_HMR_7021 [cytosol] => aflatoxin B1-exo-8,9-epoxide [cytosol] + H2O [cytosol] + NADP+ [cytosol] | several | - | CYP3A43 | -
(No1) | aflatoxin B1-exo-8,9-epoxide [cytosol] + H2O [cytosol] + 0.00020745 prot_P07099 [extracellular] => aflatoxin B1 diol [cytosol] | several | - | EPHX1 | -
HMR_7024 | aflatoxin B1 diol => aflatoxin B1 dialdehyde | cytosol | - | - | -
(arm) | aflatoxin B1 dialdehyde => pmet_HMR_7025 | cytosol | - | AKR7A2 or AKR7A3 | -
(No1) | 3.858e-09 prot_O43488 [extracellular] + pmet_HMR_7025 [cytosol] => 1,2,3,4-tetrahydro-alpha,7-dihydroxy-beta-(hydroxymethyl)-9-methoxy-3,4-dioxocyclopenta[c][1]benzopyran-6-propanal [cytosol] | several | - | AKR7A2 | -
(arm) | 1,2,3,4-tetrahydro-alpha,7-dihydroxy-beta-(hydroxymethyl)-9-methoxy-3,4-dioxocyclopenta[c][1]benzopyran-6-propanal => pmet_HMR_7026 | cytosol | - | AKR7A2 or AKR7A3 | -
(No1) | 3.858e-09 prot_O43488 [extracellular] + pmet_HMR_7026 [cytosol] => 6-[2,3-dihydroxy-1-(hydroxymethyl)propyl]-1,2-dihydro-7-hydroxy-9-methoxy-cyclopenta[c][1]benzopyran-3,4-dione [cytosol] | several | - | AKR7A2 | -
(No2) | 3.858e-09 prot_O95154 [extracellular] + pmet_HMR_7026 [cytosol] => 6-[2,3-dihydroxy-1-(hydroxymethyl)propyl]-1,2-dihydro-7-hydroxy-9-methoxy-cyclopenta[c][1]benzopyran-3,4-dione [cytosol] | several | - | AKR7A3 | -
(No2) | pmet_HMR_7025 [cytosol] + 3.858e-09 prot_O95154 [extracellular] => 1,2,3,4-tetrahydro-alpha,7-dihydroxy-beta-(hydroxymethyl)-9-methoxy-3,4-dioxocyclopenta[c][1]benzopyran-6-propanal [cytosol] | several | - | AKR7A3 | -
(arm) | aflatoxin B1 dialdehyde => pmet_HMR_7027 | cytosol | - | AKR7A2 or AKR7A3 | -
(No1) | 3.858e-09 prot_O43488 [extracellular] + pmet_HMR_7027 [cytosol] => alpha-(1,2-dihydroxyethyl)-1,2,3,4-tetrahydro-7-hydroxy-9-methoxy-3,4-dioxocyclopenta[c][1]benzopyran-6-acetaldehyde [cytosol] | several | - | AKR7A2 | -
(arm) | alpha-(1,2-dihydroxyethyl)-1,2,3,4-tetrahydro-7-hydroxy-9-methoxy-3,4-dioxocyclopenta[c][1]benzopyran-6-acetaldehyde => pmet_HMR_7028 | cytosol | - | AKR7A2 or AKR7A3 | -
(No1) | 3.858e-09 prot_O43488 [extracellular] + pmet_HMR_7028 [cytosol] => 6-[2,3-dihydroxy-1-(hydroxymethyl)propyl]-1,2-dihydro-7-hydroxy-9-methoxy-cyclopenta[c][1]benzopyran-3,4-dione [cytosol] | several | - | AKR7A2 | -
(No2) | 3.858e-09 prot_O95154 [extracellular] + pmet_HMR_7028 [cytosol] => 6-[2,3-dihydroxy-1-(hydroxymethyl)propyl]-1,2-dihydro-7-hydroxy-9-methoxy-cyclopenta[c][1]benzopyran-3,4-dione [cytosol] | several | - | AKR7A3 | -
(No2) | 3.858e-09 prot_O95154 [extracellular] + pmet_HMR_7027 [cytosol] => alpha-(1,2-dihydroxyethyl)-1,2,3,4-tetrahydro-7-hydroxy-9-methoxy-3,4-dioxocyclopenta[c][1]benzopyran-6-acetaldehyde [cytosol] | several | - | AKR7A3 | -
(No2) | 2.1786e-05 prot_P20815 [extracellular] + pmet_HMR_7021 [cytosol] => aflatoxin B1-exo-8,9-epoxide [cytosol] + H2O [cytosol] + NADP+ [cytosol] | several | - | CYP3A5 | -
(No3) | 2.1786e-05 prot_P33260 [extracellular] + pmet_HMR_7021 [cytosol] => aflatoxin B1-exo-8,9-epoxide [cytosol] + H2O [cytosol] + NADP+ [cytosol] | several | - | CYP2C18 | -
(No4) | 2.1786e-05 prot_Q16678 [extracellular] + pmet_HMR_7021 [cytosol] => aflatoxin B1-exo-8,9-epoxide [cytosol] + H2O [cytosol] + NADP+ [cytosol] | several | - | CYP1B1 | -
(No5) | 1.177e-05 prot_P11712 [extracellular] + pmet_HMR_7021 [cytosol] => aflatoxin B1-exo-8,9-epoxide [cytosol] + H2O [cytosol] + NADP+ [cytosol] | several | - | CYP2C9 | -
(No6) | 2.1786e-05 prot_P10632 [extracellular] + pmet_HMR_7021 [cytosol] => aflatoxin B1-exo-8,9-epoxide [cytosol] + H2O [cytosol] + NADP+ [cytosol] | several | - | CYP2C8 | -
(No7) | 2.1786e-05 prot_P04798 [extracellular] + pmet_HMR_7021 [cytosol] => aflatoxin B1-exo-8,9-epoxide [cytosol] + H2O [cytosol] + NADP+ [cytosol] | several | - | CYP1A1 | -
(No8) | 2.1786e-05 prot_P08684 [extracellular] + pmet_HMR_7021 [cytosol] => aflatoxin B1-exo-8,9-epoxide [cytosol] + H2O [cytosol] + NADP+ [cytosol] | several | - | CYP3A4 | -
(No9) | 2.1786e-05 prot_P24462 [extracellular] + pmet_HMR_7021 [cytosol] => aflatoxin B1-exo-8,9-epoxide [cytosol] + H2O [cytosol] + NADP+ [cytosol] | several | - | CYP3A7 | -
(No10) | 1.177e-05 prot_P33261 [extracellular] + pmet_HMR_7021 [cytosol] => aflatoxin B1-exo-8,9-epoxide [cytosol] + H2O [cytosol] + NADP+ [cytosol] | several | - | CYP2C19 | -
(arm) | H+ + NADPH + O2 + trichloroethene => pmet_HMR_7030 | cytosol | - | CYP3A43 or CYP3A5 or CYP2C18 or CYP1B1 or CYP2C9 or CYP2C8 or CYP1A1 or CYP3A4 or CYP3A7 or CYP2C19 | -
(No1) | 2.1786e-05 prot_Q9HB55 [extracellular] + pmet_HMR_7030 [cytosol] => H2O [cytosol] + NADP+ [cytosol] + TAG epoxide [cytosol] | several | - | CYP3A43 | -
(No2) | 2.1786e-05 prot_P20815 [extracellular] + pmet_HMR_7030 [cytosol] => H2O [cytosol] + NADP+ [cytosol] + TAG epoxide [cytosol] | several | - | CYP3A5 | -
(No3) | 2.1786e-05 prot_P33260 [extracellular] + pmet_HMR_7030 [cytosol] => H2O [cytosol] + NADP+ [cytosol] + TAG epoxide [cytosol] | several | - | CYP2C18 | -
(No4) | 2.1786e-05 prot_Q16678 [extracellular] + pmet_HMR_7030 [cytosol] => H2O [cytosol] + NADP+ [cytosol] + TAG epoxide [cytosol] | several | - | CYP1B1 | -
(No5) | 1.177e-05 prot_P11712 [extracellular] + pmet_HMR_7030 [cytosol] => H2O [cytosol] + NADP+ [cytosol] + TAG epoxide [cytosol] | several | - | CYP2C9 | -
(No6) | 2.1786e-05 prot_P10632 [extracellular] + pmet_HMR_7030 [cytosol] => H2O [cytosol] + NADP+ [cytosol] + TAG epoxide [cytosol] | several | - | CYP2C8 | -
(No7) | 2.1786e-05 prot_P04798 [extracellular] + pmet_HMR_7030 [cytosol] => H2O [cytosol] + NADP+ [cytosol] + TAG epoxide [cytosol] | several | - | CYP1A1 | -
(No8) | 2.1786e-05 prot_P08684 [extracellular] + pmet_HMR_7030 [cytosol] => H2O [cytosol] + NADP+ [cytosol] + TAG epoxide [cytosol] | several | - | CYP3A4 | -
(No9) | 2.1786e-05 prot_P24462 [extracellular] + pmet_HMR_7030 [cytosol] => H2O [cytosol] + NADP+ [cytosol] + TAG epoxide [cytosol] | several | - | CYP3A7 | -
(No10) | 1.177e-05 prot_P33261 [extracellular] + pmet_HMR_7030 [cytosol] => H2O [cytosol] + NADP+ [cytosol] + TAG epoxide [cytosol] | several | - | CYP2C19 | -
(arm) | H+ + NADPH + O2 + trichloroethene => pmet_HMR_7033 | cytosol | - | CYP3A43 or CYP3A5 or CYP2C18 or CYP1B1 or CYP2C9 or CYP2C8 or CYP1A1 or CYP3A4 or CYP3A7 or CYP2C19 | -
(No1) | 2.1786e-05 prot_Q9HB55 [extracellular] + pmet_HMR_7033 [cytosol] => chloral [cytosol] + H2O [cytosol] + NADP+ [cytosol] | several | - | CYP3A43 | -
HMR_7034 | chloral + H2O => chloral hydrate | cytosol | - | - | -
(arm) | chloral hydrate + NAD+ => pmet_HMR_7035 | cytosol | - | ALDH3B1 or ALDH3A1 or ALDH3B2 or ALDH1A3 | -
(No1) | 6.132e-06 prot_P43353 [extracellular] + pmet_HMR_7035 [cytosol] => 2 H+ [cytosol] + NADH [cytosol] + trichloroacetate [cytosol] | several | - | ALDH3B1 | -
(No2) | 6.132e-06 prot_P30838 [extracellular] + pmet_HMR_7035 [cytosol] => 2 H+ [cytosol] + NADH [cytosol] + trichloroacetate [cytosol] | several | - | ALDH3A1 | -
(No3) | 6.132e-06 prot_P48448 [extracellular] + pmet_HMR_7035 [cytosol] => 2 H+ [cytosol] + NADH [cytosol] + trichloroacetate [cytosol] | several | - | ALDH3B2 | -
(No4) | 6.132e-06 prot_P47895 [extracellular] + pmet_HMR_7035 [cytosol] => 2 H+ [cytosol] + NADH [cytosol] + trichloroacetate [cytosol] | several | - | ALDH1A3 | -
(arm) | chloral hydrate + H+ + NADH => pmet_HMR_7038 | cytosol | - | ADHFE1 or ADH6 or ADH1A or ADH7 or ADH1B or ADH5 or ADH4 or ADH1C | -
(No1) | 0.0064977 prot_Q8IWW8 [extracellular] + pmet_HMR_7038 [cytosol] => H2O [cytosol] + NAD+ [cytosol] + trichloroethanol [cytosol] | several | - | ADHFE1 | -
(arm) | H+ + 2 NADPH + 2 O2 + trichloroethanol => pmet_HMR_7036 | cytosol | - | CYP3A43 or CYP3A5 or CYP2C18 or CYP1B1 or CYP2C9 or CYP2C8 or CYP1A1 or CYP3A4 or CYP3A7 or CYP2C19 | -
(No1) | 4.3573e-05 prot_Q9HB55 [extracellular] + pmet_HMR_7036 [cytosol] => 3 H2O [cytosol] + 2 NADP+ [cytosol] + trichloroacetate [cytosol] | several | - | CYP3A43 | -
(No2) | 4.3573e-05 prot_P20815 [extracellular] + pmet_HMR_7036 [cytosol] => 3 H2O [cytosol] + 2 NADP+ [cytosol] + trichloroacetate [cytosol] | several | - | CYP3A5 | -
(No3) | 4.3573e-05 prot_P33260 [extracellular] + pmet_HMR_7036 [cytosol] => 3 H2O [cytosol] + 2 NADP+ [cytosol] + trichloroacetate [cytosol] | several | - | CYP2C18 | -
(No4) | 4.3573e-05 prot_Q16678 [extracellular] + pmet_HMR_7036 [cytosol] => 3 H2O [cytosol] + 2 NADP+ [cytosol] + trichloroacetate [cytosol] | several | - | CYP1B1 | -
(No5) | 2.354e-05 prot_P11712 [extracellular] + pmet_HMR_7036 [cytosol] => 3 H2O [cytosol] + 2 NADP+ [cytosol] + trichloroacetate [cytosol] | several | - | CYP2C9 | -
(No6) | 4.3573e-05 prot_P10632 [extracellular] + pmet_HMR_7036 [cytosol] => 3 H2O [cytosol] + 2 NADP+ [cytosol] + trichloroacetate [cytosol] | several | - | CYP2C8 | -
(No7) | 4.3573e-05 prot_P04798 [extracellular] + pmet_HMR_7036 [cytosol] => 3 H2O [cytosol] + 2 NADP+ [cytosol] + trichloroacetate [cytosol] | several | - | CYP1A1 | -
(No8) | 4.3573e-05 prot_P08684 [extracellular] + pmet_HMR_7036 [cytosol] => 3 H2O [cytosol] + 2 NADP+ [cytosol] + trichloroacetate [cytosol] | several | - | CYP3A4 | -
(No9) | 4.3573e-05 prot_P24462 [extracellular] + pmet_HMR_7036 [cytosol] => 3 H2O [cytosol] + 2 NADP+ [cytosol] + trichloroacetate [cytosol] | several | - | CYP3A7 | -
(No10) | 2.354e-05 prot_P33261 [extracellular] + pmet_HMR_7036 [cytosol] => 3 H2O [cytosol] + 2 NADP+ [cytosol] + trichloroacetate [cytosol] | several | - | CYP2C19 | -
(arm) | trichloroethanol + UDP-glucuronate => pmet_HMR_7039 | cytosol | - | UGT2B10 or UGT2A3 or UGT2B28 or UGT3A1 or UGT2B4 or UGT1A6 or UGT3A2 or UGT2B7 or UGT2A1 or UGT2B15 or UGT2B17 or UGT2B11 or UGT1A5 or UGT1A1 or ENSG00000242366 or UGT1A10 or UGT1A3 or UGT1A7 or UGT1A4 | -
(No1) | 1.9399e-07 prot_P36537 [extracellular] + pmet_HMR_7039 [cytosol] => H+ [cytosol] + trichloroethanol glucuronide [cytosol] + UDP [cytosol] | several | - | UGT2B10 | -
(No2) | 1.9399e-07 prot_Q6UWM9 [extracellular] + pmet_HMR_7039 [cytosol] => H+ [cytosol] + trichloroethanol glucuronide [cytosol] + UDP [cytosol] | several | - | UGT2A3 | -
(No3) | 1.9399e-07 prot_Q9BY64 [extracellular] + pmet_HMR_7039 [cytosol] => H+ [cytosol] + trichloroethanol glucuronide [cytosol] + UDP [cytosol] | several | - | UGT2B28 | -
(No4) | 1.9399e-07 prot_Q6NUS8 [extracellular] + pmet_HMR_7039 [cytosol] => H+ [cytosol] + trichloroethanol glucuronide [cytosol] + UDP [cytosol] | several | - | UGT3A1 | -
(No5) | 1.9399e-07 prot_P06133 [extracellular] + pmet_HMR_7039 [cytosol] => H+ [cytosol] + trichloroethanol glucuronide [cytosol] + UDP [cytosol] | several | - | UGT2B4 | -
(No6) | 1.9399e-07 prot_P19224 [extracellular] + pmet_HMR_7039 [cytosol] => H+ [cytosol] + trichloroethanol glucuronide [cytosol] + UDP [cytosol] | several | - | UGT1A6 | -
(No7) | 1.9399e-07 prot_Q3SY77 [extracellular] + pmet_HMR_7039 [cytosol] => H+ [cytosol] + trichloroethanol glucuronide [cytosol] + UDP [cytosol] | several | - | UGT3A2 | -
(No8) | 1.9399e-07 prot_P16662 [extracellular] + pmet_HMR_7039 [cytosol] => H+ [cytosol] + trichloroethanol glucuronide [cytosol] + UDP [cytosol] | several | - | UGT2B7 | -
(No9) | 1.9399e-07 prot_Q9Y4X1 [extracellular] + pmet_HMR_7039 [cytosol] => H+ [cytosol] + trichloroethanol glucuronide [cytosol] + UDP [cytosol] | several | - | UGT2A1 | -
(No10) | 1.9399e-07 prot_P54855 [extracellular] + pmet_HMR_7039 [cytosol] => H+ [cytosol] + trichloroethanol glucuronide [cytosol] + UDP [cytosol] | several | - | UGT2B15 | -
(No11) | 1.9399e-07 prot_O75795 [extracellular] + pmet_HMR_7039 [cytosol] => H+ [cytosol] + trichloroethanol glucuronide [cytosol] + UDP [cytosol] | several | - | UGT2B17 | -
(No12) | 1.9399e-07 prot_O75310 [extracellular] + pmet_HMR_7039 [cytosol] => H+ [cytosol] + trichloroethanol glucuronide [cytosol] + UDP [cytosol] | several | - | UGT2B11 | -
(No13) | 1.9399e-07 prot_P35504 [extracellular] + pmet_HMR_7039 [cytosol] => H+ [cytosol] + trichloroethanol glucuronide [cytosol] + UDP [cytosol] | several | - | UGT1A5 | -
(No14) | 1.9399e-07 prot_P22309 [extracellular] + pmet_HMR_7039 [cytosol] => H+ [cytosol] + trichloroethanol glucuronide [cytosol] + UDP [cytosol] | several | - | UGT1A1 | -
(No15) | 1.9399e-07 prot_Q9HAW9 [extracellular] + pmet_HMR_7039 [cytosol] => H+ [cytosol] + trichloroethanol glucuronide [cytosol] + UDP [cytosol] | several | - | ENSG00000242366 | -
(No16) | 1.9399e-07 prot_Q9HAW8 [extracellular] + pmet_HMR_7039 [cytosol] => H+ [cytosol] + trichloroethanol glucuronide [cytosol] + UDP [cytosol] | several | - | UGT1A10 | -
(No17) | 1.9399e-07 prot_P35503 [extracellular] + pmet_HMR_7039 [cytosol] => H+ [cytosol] + trichloroethanol glucuronide [cytosol] + UDP [cytosol] | several | - | UGT1A3 | -
(No18) | 1.9399e-07 prot_Q9HAW7 [extracellular] + pmet_HMR_7039 [cytosol] => H+ [cytosol] + trichloroethanol glucuronide [cytosol] + UDP [cytosol] | several | - | UGT1A7 | -
(No19) | 1.9399e-07 prot_P22310 [extracellular] + pmet_HMR_7039 [cytosol] => H+ [cytosol] + trichloroethanol glucuronide [cytosol] + UDP [cytosol] | several | - | UGT1A4 | -
(No2) | 3.1281e-05 prot_P28332 [extracellular] + pmet_HMR_7038 [cytosol] => H2O [cytosol] + NAD+ [cytosol] + trichloroethanol [cytosol] | several | - | ADH6 | -
(No3) | 3.1281e-05 prot_P07327 [extracellular] + pmet_HMR_7038 [cytosol] => H2O [cytosol] + NAD+ [cytosol] + trichloroethanol [cytosol] | several | - | ADH1A | -
(No4) | 3.1281e-05 prot_P40394 [extracellular] + pmet_HMR_7038 [cytosol] => H2O [cytosol] + NAD+ [cytosol] + trichloroethanol [cytosol] | several | - | ADH7 | -
(No5) | 3.1281e-05 prot_P00325 [extracellular] + pmet_HMR_7038 [cytosol] => H2O [cytosol] + NAD+ [cytosol] + trichloroethanol [cytosol] | several | - | ADH1B | -
(No6) | 5.4466e-07 prot_P11766 [extracellular] + pmet_HMR_7038 [cytosol] => H2O [cytosol] + NAD+ [cytosol] + trichloroethanol [cytosol] | several | - | ADH5 | -
(No7) | 3.1281e-05 prot_P08319 [extracellular] + pmet_HMR_7038 [cytosol] => H2O [cytosol] + NAD+ [cytosol] + trichloroethanol [cytosol] | several | - | ADH4 | -
(No8) | 3.1281e-05 prot_P00326 [extracellular] + pmet_HMR_7038 [cytosol] => H2O [cytosol] + NAD+ [cytosol] + trichloroethanol [cytosol] | several | - | ADH1C | -
(No2) | 2.1786e-05 prot_P20815 [extracellular] + pmet_HMR_7033 [cytosol] => chloral [cytosol] + H2O [cytosol] + NADP+ [cytosol] | several | - | CYP3A5 | -
(No3) | 2.1786e-05 prot_P33260 [extracellular] + pmet_HMR_7033 [cytosol] => chloral [cytosol] + H2O [cytosol] + NADP+ [cytosol] | several | - | CYP2C18 | -
(No4) | 2.1786e-05 prot_Q16678 [extracellular] + pmet_HMR_7033 [cytosol] => chloral [cytosol] + H2O [cytosol] + NADP+ [cytosol] | several | - | CYP1B1 | -
(No5) | 1.177e-05 prot_P11712 [extracellular] + pmet_HMR_7033 [cytosol] => chloral [cytosol] + H2O [cytosol] + NADP+ [cytosol] | several | - | CYP2C9 | -
(No6) | 2.1786e-05 prot_P10632 [extracellular] + pmet_HMR_7033 [cytosol] => chloral [cytosol] + H2O [cytosol] + NADP+ [cytosol] | several | - | CYP2C8 | -
(No7) | 2.1786e-05 prot_P04798 [extracellular] + pmet_HMR_7033 [cytosol] => chloral [cytosol] + H2O [cytosol] + NADP+ [cytosol] | several | - | CYP1A1 | -
(No8) | 2.1786e-05 prot_P08684 [extracellular] + pmet_HMR_7033 [cytosol] => chloral [cytosol] + H2O [cytosol] + NADP+ [cytosol] | several | - | CYP3A4 | -
(No9) | 2.1786e-05 prot_P24462 [extracellular] + pmet_HMR_7033 [cytosol] => chloral [cytosol] + H2O [cytosol] + NADP+ [cytosol] | several | - | CYP3A7 | -
(No10) | 1.177e-05 prot_P33261 [extracellular] + pmet_HMR_7033 [cytosol] => chloral [cytosol] + H2O [cytosol] + NADP+ [cytosol] | several | - | CYP2C19 | -
(No1) | 7,12-dimethylbenz[a]anthracene [cytosol] + H+ [cytosol] + NADPH [cytosol] + O2 [cytosol] + 2.1786e-05 prot_Q16678 [extracellular] => 1a,11b-dihydro-4,9-dimethylbenz[a]anthra[3,4-b]oxirene [cytosol] + H2O [cytosol] + NADP+ [cytosol] | several | - | CYP1B1 | -
(No1) | 1a,11b-dihydro-4,9-dimethylbenz[a]anthra[3,4-b]oxirene [cytosol] + H2O [cytosol] + 0.00020745 prot_P07099 [extracellular] => trans-3,4-dihydro-3,4-dihydroxy-7,12-dimethylbenz[a]anthracene [cytosol] | several | - | EPHX1 | -
(arm) | H+ + NADPH + O2 + trans-3,4-dihydro-3,4-dihydroxy-7,12-dimethylbenz[a]anthracene => pmet_HMR_7056 | cytosol | - | CYP3A43 or CYP3A5 or CYP2C18 or CYP1B1 or CYP2C9 or CYP2C8 or CYP1A1 or CYP3A4 or CYP3A7 or CYP2C19 | -
(No1) | 2.1786e-05 prot_Q9HB55 [extracellular] + pmet_HMR_7056 [cytosol] => (1aalpha,2beta,3alpha,11calpha)-1a,2,3,11c-tetrahydro-6,11-dimethylbenzo[6,7]phenanthro[3,4-b]oxirene-2,3-diol [cytosol] + H2O [cytosol] + NADP+ [cytosol] | several | - | CYP3A43 | -
(No2) | 2.1786e-05 prot_P20815 [extracellular] + pmet_HMR_7056 [cytosol] => (1aalpha,2beta,3alpha,11calpha)-1a,2,3,11c-tetrahydro-6,11-dimethylbenzo[6,7]phenanthro[3,4-b]oxirene-2,3-diol [cytosol] + H2O [cytosol] + NADP+ [cytosol] | several | - | CYP3A5 | -
(No3) | 2.1786e-05 prot_P33260 [extracellular] + pmet_HMR_7056 [cytosol] => (1aalpha,2beta,3alpha,11calpha)-1a,2,3,11c-tetrahydro-6,11-dimethylbenzo[6,7]phenanthro[3,4-b]oxirene-2,3-diol [cytosol] + H2O [cytosol] + NADP+ [cytosol] | several | - | CYP2C18 | -
(No4) | 2.1786e-05 prot_Q16678 [extracellular] + pmet_HMR_7056 [cytosol] => (1aalpha,2beta,3alpha,11calpha)-1a,2,3,11c-tetrahydro-6,11-dimethylbenzo[6,7]phenanthro[3,4-b]oxirene-2,3-diol [cytosol] + H2O [cytosol] + NADP+ [cytosol] | several | - | CYP1B1 | -
(No5) | 1.177e-05 prot_P11712 [extracellular] + pmet_HMR_7056 [cytosol] => (1aalpha,2beta,3alpha,11calpha)-1a,2,3,11c-tetrahydro-6,11-dimethylbenzo[6,7]phenanthro[3,4-b]oxirene-2,3-diol [cytosol] + H2O [cytosol] + NADP+ [cytosol] | several | - | CYP2C9 | -
(No6) | 2.1786e-05 prot_P10632 [extracellular] + pmet_HMR_7056 [cytosol] => (1aalpha,2beta,3alpha,11calpha)-1a,2,3,11c-tetrahydro-6,11-dimethylbenzo[6,7]phenanthro[3,4-b]oxirene-2,3-diol [cytosol] + H2O [cytosol] + NADP+ [cytosol] | several | - | CYP2C8 | -
(No7) | 2.1786e-05 prot_P04798 [extracellular] + pmet_HMR_7056 [cytosol] => (1aalpha,2beta,3alpha,11calpha)-1a,2,3,11c-tetrahydro-6,11-dimethylbenzo[6,7]phenanthro[3,4-b]oxirene-2,3-diol [cytosol] + H2O [cytosol] + NADP+ [cytosol] | several | - | CYP1A1 | -
(No8) | 2.1786e-05 prot_P08684 [extracellular] + pmet_HMR_7056 [cytosol] => (1aalpha,2beta,3alpha,11calpha)-1a,2,3,11c-tetrahydro-6,11-dimethylbenzo[6,7]phenanthro[3,4-b]oxirene-2,3-diol [cytosol] + H2O [cytosol] + NADP+ [cytosol] | several | - | CYP3A4 | -
(No9) | 2.1786e-05 prot_P24462 [extracellular] + pmet_HMR_7056 [cytosol] => (1aalpha,2beta,3alpha,11calpha)-1a,2,3,11c-tetrahydro-6,11-dimethylbenzo[6,7]phenanthro[3,4-b]oxirene-2,3-diol [cytosol] + H2O [cytosol] + NADP+ [cytosol] | several | - | CYP3A7 | -
(No10) | 1.177e-05 prot_P33261 [extracellular] + pmet_HMR_7056 [cytosol] => (1aalpha,2beta,3alpha,11calpha)-1a,2,3,11c-tetrahydro-6,11-dimethylbenzo[6,7]phenanthro[3,4-b]oxirene-2,3-diol [cytosol] + H2O [cytosol] + NADP+ [cytosol] | several | - | CYP2C19 | -
(arm) | 7,12-dimethylbenz[a]anthracene + H+ + NADPH + O2 => pmet_HMR_7053 | cytosol | - | CYP3A43 or CYP3A5 or CYP2C18 or CYP1B1 or CYP2C9 or CYP2C8 or CYP1A1 or CYP3A4 or CYP3A7 or CYP2C19 | -
(No1) | 2.1786e-05 prot_Q9HB55 [extracellular] + pmet_HMR_7053 [cytosol] => 7-hydroxymethyl-12-methylbenz[a]anthracene [cytosol] + H2O [cytosol] + NADP+ [cytosol] | several | - | CYP3A43 | -
(No1) | 7-hydroxymethyl-12-methylbenz[a]anthracene [cytosol] + PAPS [cytosol] + 0.010381 prot_Q06520 [extracellular] => 7-hydroxymethyl-12-methylbenz[a]anthracene sulfate [cytosol] + PAP [cytosol] | several | - | SULT2A1 | -
(No2) | 2.1786e-05 prot_P20815 [extracellular] + pmet_HMR_7053 [cytosol] => 7-hydroxymethyl-12-methylbenz[a]anthracene [cytosol] + H2O [cytosol] + NADP+ [cytosol] | several | - | CYP3A5 | -
(No3) | 2.1786e-05 prot_P33260 [extracellular] + pmet_HMR_7053 [cytosol] => 7-hydroxymethyl-12-methylbenz[a]anthracene [cytosol] + H2O [cytosol] + NADP+ [cytosol] | several | - | CYP2C18 | -
(No4) | 2.1786e-05 prot_Q16678 [extracellular] + pmet_HMR_7053 [cytosol] => 7-hydroxymethyl-12-methylbenz[a]anthracene [cytosol] + H2O [cytosol] + NADP+ [cytosol] | several | - | CYP1B1 | -
(No5) | 1.177e-05 prot_P11712 [extracellular] + pmet_HMR_7053 [cytosol] => 7-hydroxymethyl-12-methylbenz[a]anthracene [cytosol] + H2O [cytosol] + NADP+ [cytosol] | several | - | CYP2C9 | -
(No6) | 2.1786e-05 prot_P10632 [extracellular] + pmet_HMR_7053 [cytosol] => 7-hydroxymethyl-12-methylbenz[a]anthracene [cytosol] + H2O [cytosol] + NADP+ [cytosol] | several | - | CYP2C8 | -
(No7) | 2.1786e-05 prot_P04798 [extracellular] + pmet_HMR_7053 [cytosol] => 7-hydroxymethyl-12-methylbenz[a]anthracene [cytosol] + H2O [cytosol] + NADP+ [cytosol] | several | - | CYP1A1 | -
(No8) | 2.1786e-05 prot_P08684 [extracellular] + pmet_HMR_7053 [cytosol] => 7-hydroxymethyl-12-methylbenz[a]anthracene [cytosol] + H2O [cytosol] + NADP+ [cytosol] | several | - | CYP3A4 | -
(No9) | 2.1786e-05 prot_P24462 [extracellular] + pmet_HMR_7053 [cytosol] => 7-hydroxymethyl-12-methylbenz[a]anthracene [cytosol] + H2O [cytosol] + NADP+ [cytosol] | several | - | CYP3A7 | -
(No10) | 1.177e-05 prot_P33261 [extracellular] + pmet_HMR_7053 [cytosol] => 7-hydroxymethyl-12-methylbenz[a]anthracene [cytosol] + H2O [cytosol] + NADP+ [cytosol] | several | - | CYP2C19 | -
(arm) | 7,12-dimethylbenz[a]anthracene + H+ + NADPH + O2 => pmet_HMR_7054 | cytosol | - | CYP3A43 or CYP3A5 or CYP2C18 or CYP1B1 or CYP2C9 or CYP2C8 or CYP1A1 or CYP3A4 or CYP3A7 or CYP2C19 | -
(No1) | 2.1786e-05 prot_Q9HB55 [extracellular] + pmet_HMR_7054 [cytosol] => 7,12-dimethylbenz[a]anthracene 5,6-oxide [cytosol] + H2O [cytosol] + NADP+ [cytosol] | several | - | CYP3A43 | -
(No1) | 7,12-dimethylbenz[a]anthracene 5,6-oxide [cytosol] + H2O [cytosol] + 0.00020745 prot_P07099 [extracellular] => trans-5,6-dihydro-5,6-dihydroxy-7,12-dimethylbenz[a]anthracene [cytosol] | several | - | EPHX1 | -
(No2) | 2.1786e-05 prot_P20815 [extracellular] + pmet_HMR_7054 [cytosol] => 7,12-dimethylbenz[a]anthracene 5,6-oxide [cytosol] + H2O [cytosol] + NADP+ [cytosol] | several | - | CYP3A5 | -
(No3) | 2.1786e-05 prot_P33260 [extracellular] + pmet_HMR_7054 [cytosol] => 7,12-dimethylbenz[a]anthracene 5,6-oxide [cytosol] + H2O [cytosol] + NADP+ [cytosol] | several | - | CYP2C18 | -
(No4) | 2.1786e-05 prot_Q16678 [extracellular] + pmet_HMR_7054 [cytosol] => 7,12-dimethylbenz[a]anthracene 5,6-oxide [cytosol] + H2O [cytosol] + NADP+ [cytosol] | several | - | CYP1B1 | -
(No5) | 1.177e-05 prot_P11712 [extracellular] + pmet_HMR_7054 [cytosol] => 7,12-dimethylbenz[a]anthracene 5,6-oxide [cytosol] + H2O [cytosol] + NADP+ [cytosol] | several | - | CYP2C9 | -
(No6) | 2.1786e-05 prot_P10632 [extracellular] + pmet_HMR_7054 [cytosol] => 7,12-dimethylbenz[a]anthracene 5,6-oxide [cytosol] + H2O [cytosol] + NADP+ [cytosol] | several | - | CYP2C8 | -
(No7) | 2.1786e-05 prot_P04798 [extracellular] + pmet_HMR_7054 [cytosol] => 7,12-dimethylbenz[a]anthracene 5,6-oxide [cytosol] + H2O [cytosol] + NADP+ [cytosol] | several | - | CYP1A1 | -
(No8) | 2.1786e-05 prot_P08684 [extracellular] + pmet_HMR_7054 [cytosol] => 7,12-dimethylbenz[a]anthracene 5,6-oxide [cytosol] + H2O [cytosol] + NADP+ [cytosol] | several | - | CYP3A4 | -
(No9) | 2.1786e-05 prot_P24462 [extracellular] + pmet_HMR_7054 [cytosol] => 7,12-dimethylbenz[a]anthracene 5,6-oxide [cytosol] + H2O [cytosol] + NADP+ [cytosol] | several | - | CYP3A7 | -
(No10) | 1.177e-05 prot_P33261 [extracellular] + pmet_HMR_7054 [cytosol] => 7,12-dimethylbenz[a]anthracene 5,6-oxide [cytosol] + H2O [cytosol] + NADP+ [cytosol] | several | - | CYP2C19 | -
(arm) | 4-(n-nitrosomethylamino)-1-(3-pyridyl)-1-butanone + H+ + NADPH => pmet_HMR_7059 | cytosol | - | DHDH or HSD11B1 or AKR1C2 or CBR1 or CBR3 or AKR1C1 or AKR1C3 or AKR1C4 | -
(No1) | 0.00047483 prot_Q9UQ10 [extracellular] + pmet_HMR_7059 [cytosol] => 4-(methylnitrosamino)-1-(3-pyridyl)-1-butanol [cytosol] + NADP+ [cytosol] | several | - | DHDH | -
(No1) | 4-(methylnitrosamino)-1-(3-pyridyl)-1-butanol [cytosol] + H+ [cytosol] + NADPH [cytosol] + O2 [cytosol] + 2.1786e-05 prot_Q16696 [extracellular] => 1-(methylnitrosoamino)-4-(3-pyridinyl)-1,4-butanediol [cytosol] + H2O [cytosol] + NADP+ [cytosol] | several | - | CYP2A13 | -
(No1) | 4-(methylnitrosamino)-1-(3-pyridyl)-1-butanol [cytosol] + H+ [cytosol] + NADPH [cytosol] + O2 [cytosol] + 2.1786e-05 prot_Q16696 [extracellular] => alpha-[3-[(hydroxymethyl)nitrosoamino]propyl]-3-pyridinemethanol [cytosol] + H2O [cytosol] + NADP+ [cytosol] | several | - | CYP2A13 | -
(arm) | 4-(methylnitrosamino)-1-(3-pyridyl)-1-butanol + UDP-glucuronate => pmet_HMR_7065 | cytosol | - | UGT2B10 or UGT2A3 or UGT2B28 or UGT3A1 or UGT2B4 or UGT1A6 or UGT3A2 or UGT2B7 or UGT2A1 or UGT2B15 or UGT2B17 or UGT2B11 or UGT1A5 or UGT1A1 or ENSG00000242366 or UGT1A10 or UGT1A3 or UGT1A7 or UGT1A4 | -
(No1) | 1.9399e-07 prot_P36537 [extracellular] + pmet_HMR_7065 [cytosol] => 4-(methylnitrosamino)-1-(3-pyridyl)-1-butanol glucuronide [cytosol] + UDP [cytosol] | several | - | UGT2B10 | -
(No2) | 1.9399e-07 prot_Q6UWM9 [extracellular] + pmet_HMR_7065 [cytosol] => 4-(methylnitrosamino)-1-(3-pyridyl)-1-butanol glucuronide [cytosol] + UDP [cytosol] | several | - | UGT2A3 | -
(No3) | 1.9399e-07 prot_Q9BY64 [extracellular] + pmet_HMR_7065 [cytosol] => 4-(methylnitrosamino)-1-(3-pyridyl)-1-butanol glucuronide [cytosol] + UDP [cytosol] | several | - | UGT2B28 | -
(No4) | 1.9399e-07 prot_Q6NUS8 [extracellular] + pmet_HMR_7065 [cytosol] => 4-(methylnitrosamino)-1-(3-pyridyl)-1-butanol glucuronide [cytosol] + UDP [cytosol] | several | - | UGT3A1 | -
(No5) | 1.9399e-07 prot_P06133 [extracellular] + pmet_HMR_7065 [cytosol] => 4-(methylnitrosamino)-1-(3-pyridyl)-1-butanol glucuronide [cytosol] + UDP [cytosol] | several | - | UGT2B4 | -